# Fructose and mannose metabolism - Clostridium botulinum A3 Loch Maree
KEGG pathway cbl00051
Organism: Clostridium botulinum A3 Loch Maree (Prokaryotes > Bacteria > Clostridia > Clostridium)
Projected from a reference pathway through KEGG orthologs, so not all of it need apply to this organism.
Class: Metabolism > Carbohydrate metabolism

## GDP-Man biosynthesis, Fru-6P => GDP-Man (module M01000, partly present)
(1) D-Fructose 6-phosphate <=> D-Mannose 6-phosphate. D-Mannose 6-phosphate <=> D-Fructose 6-phosphate (R00772, EC 5.3.1.8). Catalysed by mannose-6-phosphate isomerase: manA (CLK_3603).
(2) D-Mannose 6-phosphate <=> D-Mannose 1-phosphate. Reaction R01818. No gene is listed for this step.
(3) D-Mannose 1-phosphate => GDP-mannose. GTP + D-Mannose 1-phosphate <=> Diphosphate + GDP-mannose (R00885, EC 2.7.7.13). Catalysed by mannose-1-phosphate guanylyltransferase: CLK_3277.

## Further reactions
- D-Fructose 6-phosphate => D-Fructose 1,6-bisphosphate. ATP + D-Fructose 6-phosphate <=> ADP + D-Fructose 1,6-bisphosphate (R00756, EC 2.7.1.11). Catalysed by 6-phosphofructokinase 1: pfkA (CLK_2805).
- D-Fructose 1,6-bisphosphate => D-Fructose 6-phosphate. D-Fructose 1,6-bisphosphate + H2O <=> D-Fructose 6-phosphate + Orthophosphate (R00762, EC 3.1.3.11). Catalysed by fructose-1,6-bisphosphatase II: glpX (CLK_2002); fructose-1,6-bisphosphatase III: CLK_3727.
- D-Fructose 1,6-bisphosphate <=> D-Glyceraldehyde 3-phosphate. D-Fructose 1,6-bisphosphate <=> Glycerone phosphate + D-Glyceraldehyde 3-phosphate (R01068, EC 4.1.2.13). Catalysed by fructose-bisphosphate aldolase, class II: fba (CLK_3372).
- D-Glyceraldehyde 3-phosphate <=> Glycerone phosphate (R01015, EC 5.3.1.1). Catalysed by triosephosphate isomerase (TIM): tpiA (CLK_3410).
- D-Fructose 1-phosphate <=> Glycerone phosphate + D-Glyceraldehyde (R02568, EC 4.1.2.13). Catalysed by fructose-bisphosphate aldolase, class II: fba.
- D-Fructose 1-phosphate => D-Fructose 1,6-bisphosphate. ATP + D-Fructose 1-phosphate <=> ADP + D-Fructose 1,6-bisphosphate (R13203, EC 2.7.1.56). Catalysed by 1-phosphofructokinase: pfkB (CLK_1145).
- D-Fructose => D-Fructose 1-phosphate. Protein N(pi)-phospho-L-histidine + D-Fructose <=> Protein histidine + D-Fructose 1-phosphate (R03232, EC 2.7.1.202). Catalysed by fructose PTS system EIIBC or EIIC component: CLK_1444.
- D-Sorbitol <=> D-Fructose. D-Sorbitol + NAD+ <=> D-Fructose + NADH + H+ (R00875, EC 1.1.1.14). Catalysed by L-iditol 2-dehydrogenase: CLK_2861.
- D-Sorbitol => Sorbitol 6-phosphate. Protein N(pi)-phospho-L-histidine + D-Sorbitol <=> Protein histidine + Sorbitol 6-phosphate (R05820, EC 2.7.1.198). Catalysed by glucitol/sorbitol PTS system EIIA component: CLK_2857; glucitol/sorbitol PTS system EIIB component: CLK_2858; glucitol/sorbitol PTS system EIIC component: CLK_2859.
- Sorbitol 6-phosphate <=> D-Fructose 6-phosphate. Sorbitol 6-phosphate + NAD+ <=> D-Fructose 6-phosphate + NADH + H+ (R07133, EC 1.1.1.140). Catalysed by sorbitol-6-phosphate 2-dehydrogenase: srlD (CLK_2856).
- L-Fuculose 1-phosphate => (S)-Lactaldehyde + Glycerone phosphate. L-Fuculose 1-phosphate <=> Glycerone phosphate + (S)-Lactaldehyde (R02262, EC 4.1.2.17). Catalysed by L-fuculose-phosphate aldolase: araD (CLK_0713).
- D-Allose 6-phosphate <=> D-Allulose 6-phosphate (R09030, EC 5.3.1.6). Catalysed by ribose 5-phosphate isomerase B: rpiB (CLK_3319).

## Compounds on the reference map, across all species
D-Fructose 6-phosphate; D-Fructose; GDP-mannose; Glycerone phosphate; D-Glyceraldehyde 3-phosphate; D-Mannose; (S)-Lactate; L-Sorbose; alpha-D-Glucose; D-Mannose 6-phosphate; GDP-L-fucose; D-Fructose 1,6-bisphosphate; Mannitol; (S)-Lactaldehyde; Mannan; L-Rhamnose; D-Glyceraldehyde; D-Mannose 1-phosphate; D-Mannitol 1-phosphate; beta-D-Fructose 2,6-bisphosphate; D-Sorbitol; L-Rhamnulose; GDP-D-mannuronate; L-Fucose; D-Fructose 1-phosphate; Sorbitol 6-phosphate; L-Fuculose 1-phosphate; L-Rhamnulose 1-phosphate; GDP-4-dehydro-6-deoxy-D-mannose; Fructan; D-Allose; L-Fuconate; L-Fuculose; (Alginate)n; L-Rhamnonate; L-Rhamnofuranose; 1,4-beta-D-Mannan; Sorbose 1-phosphate; D-Allose 6-phosphate; GDP-6-deoxy-D-talose; L-Fucose 1-phosphate; L-Rhamnono-1,4-lactone; GDP-6-deoxy-D-mannose; beta-D-Fructose 2-phosphate; 2-Dehydro-3-deoxy-L-fuconate; 2-Dehydro-3-deoxy-L-rhamnonate; (beta-D-Mannuronate)n; Oligouronide with 4-deoxy-alpha-L-erythro-hex-4-enopyranuronosyl group; ADP-mannose; 2-(alpha-D-Mannosyl)-3-phosphoglycerate; 2-O-(alpha-D-Mannosyl)-D-glycerate; L-Fucono-1,5-lactone; D-Allulose 6-phosphate; 2,4-Diketo-3-deoxy-L-fuconate; beta-L-Fucopyranose

## Related pathways
- Glycolysis / Gluconeogenesis; Galactose metabolism; Ascorbate and aldarate metabolism; Amino sugar and nucleotide sugar metabolism; Pyruvate metabolism
